One subsystem of blankName (saracardoso/Metabolic_Models), a genome-scale metabolic model of Homo sapiens: 8 reactions and 7 genes.

reaction | equation | compartment | EC | gene rule | PMID
MAR03027 | L-carnitine [cytosol] + malonyl-carnitin [peroxisome] → L-carnitine [peroxisome] + malonyl-carnitin [cytosol] | several | - | - | 14598172, 18406340, 6361812, 8132483, 1735445, 1988962, 2351134, 2355017, 7892212 Closed in the default model.
MAR03030 | CoA + O-acetylcarnitine ⇌ acetyl-CoA + L-carnitine | peroxisome | 2.3.1.7 | CRAT | 2351134, 12562770, 14598172, 2351134, 6361812, 8132483
MAR03033 | L-carnitine [cytosol] + L-octanoylcarnitine [peroxisome] ⇌ L-carnitine [peroxisome] + L-octanoylcarnitine [cytosol] | several | - | SLC25A20 or SLC25A29 | 14598172, 18406340, 6361812, 8132483, 1735445, 1988962, 2351134, 2355017, 7892212
MAR03034 | CoA + L-octanoylcarnitine ⇌ L-carnitine + octanoyl-CoA | peroxisome | 2.3.1.137 | CROT | 1735445, 1988962, 2355017, 6361812, 7892212
MAR03035 | L-carnitine [cytosol] + O-propanoylcarnitine [peroxisome] ⇌ L-carnitine [peroxisome] + O-propanoylcarnitine [cytosol] | several | - | SLC25A20 or SLC25A29 | -
MAR03037 | CoA + O-propanoylcarnitine ⇌ L-carnitine + propanoyl-CoA | peroxisome | 2.3.1.137 | CRAT | 2351134, 12562770
MAR03028 | CoA + malonyl-carnitin → L-carnitine + malonyl-CoA | peroxisome | 2.3.1.21 | CPT1A or CPT1C or CPT1B | 1735445, 1988962, 2355017, 6361812, 7892212 Closed in the default model.
MAR03029 | L-carnitine [cytosol] + O-acetylcarnitine [peroxisome] → L-carnitine [peroxisome] + O-acetylcarnitine [cytosol] | several | - | CRAT | 14598172, 1735445, 18406340, 1988962, 2351134, 2355017, 6361812, 7892212, 8132483 Closed in the default model.

Genes: CPT1A, CPT1C, CPT1B, CRAT, SLC25A20, SLC25A29, CROT

Subsystem: Carnitine shuttle (peroxisomal)